AAA027L06_SEED_model (joshamilton/Hamilton_acI_2017): Propanoate metabolism
Organism: an organism or community that the file does not name
6 reactions and 4 genes.
The model file names no subsystems; reactions are grouped by the subsystem or pathway that their identifiers have in BiGG, VMH, KEGG or MetaCyc, so a group may be only a fragment of its pathway.

reaction | equation | compartment | EC | gene rule | PMID
rxn00675_c0: Propinol adenylate:CoA ligase (AMP-forming) | CoA + Propionyladenylate => Propionyl-CoA + AMP | cytosol_0 | 6.2.1.17 | AAA027L06_CDS_1614 | -
rxn00669_c0: Propanoate:CoA ligase (ADP-forming) | ATP + Propionate + CoA <=> Propionyl-CoA + Phosphate + ADP | cytosol_0 | 6.2.1.13 | unknown gene and AAA027L06_CDS_1614 | -
rxn00679_c0: 2-Methylcitrate oxaloacetate-lyase | Propionyl-CoA + Oxaloacetate + H2O => H+ + CoA + 2-Methylcitrate | cytosol_0 | 4.1.3.31 | AAA027L06_CDS_1460 | -
rxn03060_c0: 2-Hydroxybutane-1,2,3-tricarboxylate hydro-lyase | 2-Methylcitrate <=> cis-2-Methylaconitate + H2O | cytosol_0 | 4.2.1.79 | AAA027L06_CDS_1459 | -
rxn00986_c0: Propanoate:CoA ligase (AMP-forming) | PPi + Propionyladenylate => H+ + ATP + Propionate | cytosol_0 | 6.2.1.17 | AAA027L06_CDS_1614 | -
rxn00289_c0: (2S,3R)-3-Hydroxybutane-1,2,3-tricarboxylate pyruvate-lyase | Methylisocitrate <=> Succinate + Pyruvate | cytosol_0 | 4.1.3.30 | AAA027L06_CDS_1461 | -